Lipids in Brevibacterium ravenspurgense 5401308 CCUG 53855
Subsystem of EMBL GEMs Brevibacterium ravenspurgense 5401308 CCUG 53855, a genome-scale metabolic model of Brevibacterium ravenspurgense 5401308 CCUG 53855. It holds 3 reactions and 4 genes.
The model file names no subsystems; reactions are grouped by the subsystem or pathway that their identifiers have in BiGG, VMH, KEGG or MetaCyc, so a group may be only a fragment of its pathway.

1. Acetyl CoA C acyltransferase  decanoyl CoA, EC 2.3.1.16
   Acetyl-CoA + Decanoyl CoA <-> 3-Oxododecanoyl-CoA + CoA  (cytosol)

2. Acyl CoA dehydrogenase  2 methylbutnoyl CoA, EC 1.3.99.2
   O2 + 2 2-Methylbutanoyl-CoA -> 2 H2O + 2 Trans-2-Methylbut-2-enoyl-CoA  (cytosol)
   Genes: WP_019174508.1 or WP_019174516.1

3. Acyl CoA dehydrogenase  decanoyl CoA, EC 1.1.1, 1.3.99.3
   NAD+ + Decanoyl CoA <-> Trans-Dec-2-enoyl-CoA + H+ + NADH  (cytosol)
   Genes: WP_019175646.1 or WP_019175963.1

Genes: WP_019174508.1, WP_019174516.1, WP_019175646.1, WP_019175963.1